Cardiolipin Biosynthesis CL(18:1(9Z)/20:4(5Z,8Z,11Z,14Z)/18:4(6Z,9Z,12Z,15Z)/18:2(9Z,12Z)) (SMP0654492)

Organism: Rattus norvegicus
Category: Metabolite Pathway / Metabolic

Description:
Cardiolipin (CL) is an important component of the inner mitochondrial membrane where it constitutes about 20% of the total lipid composition. It is essential for the optimal function of numerous enzymes that are involved in mitochondrial energy metabolism (Wikipedia). Cardiolipin biosynthesis occurs mainly in the mitochondria, but there also exists an alternative synthesis route for CDP-diacylglycerol that takes place in the endoplasmic reticulum. This second route may supplement this pathway. All membrane-localized enzymes are coloured dark green in the image. First, dihydroxyacetone phosphate (or glycerone phosphate) from glycolysis is used by the cytosolic enzyme glycerol-3-phosphate dehydrogenase [NAD(+)] to synthesize sn-glycerol 3-phosphate. Second, the mitochondrial outer membrane enzyme glycerol-3-phosphate acyltransferase esterifies an acyl-group to the sn-1 position of sn-glycerol 3-phosphate to form 1-acyl-sn-glycerol 3-phosphate (lysophosphatidic acid or LPA). Third, the enzyme 1-acyl-sn-glycerol-3-phosphate acyltransferase converts LPA into phosphatidic acid (PA or 1,2-diacyl-sn-glycerol 3-phosphate) by esterifying an acyl-group to the sn-2 position of the glycerol backbone. PA is then transferred to the inner mitochondrial membrane to continue cardiolipin synthesis. Fourth, magnesium-dependent phosphatidate cytidylyltransferase catalyzes the conversion of PA into CDP-diacylglycerol. Fifth, CDP-diacylglycerol--glycerol-3-phosphate 3-phosphatidyltransferase synthesizes phosphatidylglycerophosphate (PGP). Sixth, phosphatidylglycerophosphatase and protein-tyrosine phosphatase dephosphorylates PGP to form phosphatidylglycerol (PG). Last, cardiolipin synthase catalyzes the synthesis of cardiolipin by transferring a phosphatidyl group from a second CDP-diacylglycerol to PG. It requires a divalent metal cation cofactor.

References:
PMID 15057822, PMID 22673903, PMID 15489334, PMID 15632090